1965612.0 (lanl/friendlyNets): Arginine and proline metabolism
Organism: Collinsella sp. An268
19 reactions and 12 genes.
The model file names no subsystems; reactions are grouped by the subsystem or pathway that their identifiers have in BiGG, VMH, KEGG or MetaCyc, so a group may be only a fragment of its pathway.

1. L-Arginine iminohydrolase, EC 3.5.3.6
   H2O + L-Arginine → Citrulline + NH3  (cytosol)
   Genes: WP_087203542.1

2. N-acetyl-L-citrulline amidohydrolase, EC 3.5.1.16
   N-Acetyl-L-citrulline + H2O ⇌ Acetate + Citrulline  (cytosol)
   Genes: WP_087204011.1

3. N2-Acetyl-L-ornithine amidohydrolase, EC 3.5.1.14, 3.5.1.16
   H2O + N-Acetylornithine ⇌ Acetate + Ornithine  (cytosol)
   Genes: WP_087204011.1

4. N2-Acetyl-L-ornithine:L-glutamate N-acetyltransferase, EC 2.3.1.35
   N-Acetylornithine + L-Glutamate ⇌ Ornithine + N-Acetyl-L-glutamate  (cytosol)
   Genes: WP_087205438.1

5. Carbamoyl-phosphate:L-ornithine carbamoyltransferase, EC 2.1.3.3
   Ornithine + Carbamoylphosphate → Phosphate + H+ + Citrulline  (cytosol)
   Genes: WP_087203543.1

6. L-ornithine carboxy-lyase (putrescine-forming), EC 4.1.1.17
   Ornithine + H+ → CO2 + Putrescine  (cytosol)

7. carboxyspermidine:NADP+ oxidoreductase, EC 1.5.1.-, 1.5.1.43
   NADPH + H+ + Putrescine + L-Aspartate4-semialdehyde → H2O + NADP + (2S)-2-amino-5-[(3-aminopropyl)amino]pentanoate  (cytosol)

8. carboxyspermidine carboxy-lyase (spermidine-forming), EC 4.1.1.-, 4.1.1.96
   (2S)-2-amino-5-[(3-aminopropyl)amino]pentanoate + H+ → CO2 + Spermidine  (cytosol)

9. ATP:N-acetyl-L-glutamate 5-phosphotransferase, EC 2.7.2.8
   ATP + N-Acetyl-L-glutamate ⇌ n-acetylglutamyl-phosphate + ADP  (cytosol)
   Genes: WP_087205437.1

10. N-acetyl-L-glutamate-5-semialdehyde:NADP+ 5-oxidoreductase (phosphrylating), EC 1.2.1.38
   NADPH + H+ + n-acetylglutamyl-phosphate → NADP + Phosphate + 2-Acetamido-5-oxopentanoate  (cytosol)
   Genes: WP_087205439.1

11. N2-Acetyl-L-ornithine:2-oxoglutarate aminotransferase, EC 2.6.1.11
   2-Oxoglutarate + N-Acetylornithine ⇌ 2-Acetamido-5-oxopentanoate + L-Glutamate  (cytosol)
   Genes: WP_087205436.1

12. ATP:L-glutamate 5-phosphotransferase, EC 2.7.2.11
   L-Glutamate + ATP → L-Glutamyl 5-phosphate + ADP  (cytosol)
   Genes: WP_087204059.1

13. L-glutamate-5-semialdehyde:NADP+ 5-oxidoreductase (phosphorylating), EC 1.2.1.41
   NADPH + H+ + L-Glutamyl 5-phosphate → L-Glutamate5-semialdehyde + NADP + Phosphate  (cytosol)
   Genes: WP_206383481.1

14. L-glutamate 5-semialdehyde dehydratase (spontaneous)
   L-Glutamate5-semialdehyde → H2O + H+ + 1-Pyrroline-5-carboxylate  (cytosol)

15. L-Proline:NADP+ 5-oxidoreductase, EC 1.5.1.2
   NADP + L-Proline ⇌ 1-Pyrroline-5-carboxylate + NADPH + 2 H+  (cytosol)
   Genes: WP_087205024.1

16. L-Proline:NAD+ 5-oxidoreductase, EC 1.5.1.2
   NAD + L-Proline ⇌ NADH + 2 H+ + 1-Pyrroline-5-carboxylate  (cytosol)
   Genes: WP_087205024.1

17. Acetyl-CoA:L-glutamate N-acetyltransferase, EC 2.3.1.1
   Acetyl-CoA + L-Glutamate → N-Acetyl-L-glutamate + CoA + H+  (cytosol)
   Genes: WP_241145978.1 or WP_087205438.1

18. 4-Aminobutyraldehyde:NAD+ oxidoreductase, EC 1.2.1.3
   4-Aminobutanal + H2O + NADP → GABA + NADPH + 2 H+  (cytosol)
   Genes: WP_087203595.1

19. 4-aminobutanal:NAD+ 1-oxidoreductase, EC 1.2.1.-, 1.2.1.19, 1.2.1.3
   H2O + NAD + 4-Aminobutanal → NADH + 2 H+ + GABA  (cytosol)
   Genes: WP_087203595.1

Genes: WP_087204059.1, WP_241145978.1, WP_087205438.1, WP_087203542.1, WP_087205436.1, WP_087205437.1, WP_087205024.1, WP_087204011.1, WP_087203595.1, WP_206383481.1, WP_087205439.1, WP_087203543.1